A KEGG organism pathway
Organism: Tritonibacter mobilis (Prokaryotes > Bacteria > Alphaproteobacteria > Tritonibacter)
Genes are placed on KEGG's reference pathway by orthology. The organism may not use every step.

## Reactions
- Sulfate => Adenylyl sulfate. ATP + Sulfate <=> Diphosphate + Adenylyl sulfate (R00529, EC 2.7.7.4). Catalysed by sulfate adenylyltransferase: K529_010315.
- 3'-Phosphoadenylyl sulfate => Sulfite. Thioredoxin + 3'-Phosphoadenylyl sulfate <=> Thioredoxin disulfide + Sulfite + Adenosine 3',5'-bisphosphate (R02021, EC 1.8.4.8). Catalysed by phosphoadenosine phosphosulfate reductase: K529_005390.
- Sulfite => Hydrogen sulfide. Hydrogen sulfide + 3 NADP+ + 3 H2O <=> Sulfite + 3 NADPH + 3 H+ (R00858, EC 1.8.1.2). Catalysed by sulfite reductase (NADPH) hemoprotein beta-component: K529_005395.
- Links S,S-Dimethyl-beta-propiothetin and Acrylic acid + Dimethyl sulfide. S,S-Dimethyl-beta-propiothetin <=> Dimethyl sulfide + Acrylic acid (R02574, EC 4.4.1.3). Catalysed by dimethylpropiothetin dethiomethylase: K529_008295.

Name of this pathway: Sulfur cycle - Tritonibacter mobilis
KEGG pathway rmb01320
Class: Pathway map

## Modules complete in this genome
- Cysteine biosynthesis, serine => cysteine (M00021)
